One subsystem of KBase model GCF_000305935.1, a genome-scale metabolic model of Thermacetogenium phaeum DSM 12270: 11 reactions and 7 genes.
The model file names no subsystems; reactions are grouped by the subsystem or pathway that their identifiers have in BiGG, VMH, KEGG or MetaCyc, so a group may be only a fragment of its pathway.

1. ATP:pantothenate 4'-phosphotransferase, EC 2.7.1.33
   ATP + PAN ⇌ ADP + H+ + 4-phosphopantothenate  (cytosol)
   Genes: TPH_RS13195
   KEGG R03018

2. (R)-4'-Phosphopantothenate:L-cysteine ligase, EC 6.3.2.5
   CTP + L-Cysteine + 4-phosphopantothenate → PPi + CMP + 2 H+ + (R)-4'-Phosphopantothenoyl-L-cysteine  (cytosol)
   Genes: TPH_RS07160
   KEGG R04231

3. N-[(R)-4'-Phosphopantothenoyl]-L-cysteine carboxy-lyase, EC 4.1.1.36
   H+ + (R)-4'-Phosphopantothenoyl-L-cysteine → CO2 + Phosphopantetheine  (cytosol)
   Genes: TPH_RS07160
   KEGG R03269

4. ATP:pantetheine-4'-phosphate adenylyltransferase, EC 2.7.7.3
   ATP + Phosphopantetheine ⇌ PPi + Dephospho-CoA  (cytosol)
   Genes: TPH_RS05020
   KEGG R03035

5. ATP:dephospho-CoA 3'-phosphotransferase, EC 2.7.1.24
   ATP + Dephospho-CoA → ADP + CoA + H+  (cytosol)
   Genes: TPH_RS08985
   KEGG R00130

6. (R)-4'-Phosphopantothenate:L-cysteine ligase, EC 6.3.2.5, 6.3.2.51
   ATP + L-Cysteine + 4-phosphopantothenate → PPi + AMP + 2 H+ + (R)-4'-Phosphopantothenoyl-L-cysteine  (cytosol)
   Genes: TPH_RS07160
   KEGG R04230

7. (R)-Pantoate:NADP+ 2-oxidoreductase, EC 1.1.1.169
   NADP + Pantoate ⇌ NADPH + H+ + 2-Dehydropantoate  (cytosol)
   Genes: TPH_RS09865
   KEGG R02472

8. 5,10-Methylenetetrahydrofolate:3-methyl-2-oxobutanoate hydroxymethyltransferase, EC 2.1.2.11
   H2O + 3-Methyl-2-oxobutanoate + 5-10-Methylenetetrahydrofolate ⇌ Tetrahydrofolate + 2-Dehydropantoate  (cytosol)
   Genes: TPH_RS13270
   KEGG R01226

9. 2,3-Dihydroxy-3-methylbutanoate:NADP+ oxidoreductase (isomerizing), EC 1.1.1.86
   NADPH + H+ + ALCTT ⇌ NADP + 2,3-Dihydroxy-isovalerate  (cytosol)
   Genes: TPH_RS09865
   KEGG R03051

10. 2,3-Dihydroxy-3-methylbutanoate hydro-lyase, EC 4.2.1.9
   2,3-Dihydroxy-isovalerate → H2O + 3-Methyl-2-oxobutanoate  (cytosol)
   Genes: TPH_RS09880
   KEGG R01209

11. CoA:apo-[acyl-carrier-protein] pantetheinephosphotransferase, EC 2.7.8.-, 2.7.8.7
   CoA + apo-ACP → Adenosine 3-5-bisphosphate + ACP  (cytosol)
   KEGG R01625

Genes: TPH_RS07160, TPH_RS09880, TPH_RS08985, TPH_RS05020, TPH_RS13195, TPH_RS09865, TPH_RS13270

Subsystem: Pantothenate and CoA biosynthesis